# Oxidative phosphorylation - Synechococcus sp. WH 8101
KEGG pathway synu00190
Organism: Synechococcus sp. WH 8101 (Prokaryotes > Bacteria > Cyanobacteriota > Synechococcus)
Genes are placed on KEGG's reference pathway by orthology. The organism may not use every step.
Only part of this genome's gene assignments is listed here.
Class: Metabolism > Energy metabolism

Reactions
- Ubiquinone + NADH + H+ => Ubiquinol + NAD+. Ubiquinone + NADH + H+ + 4 H+ <=> Ubiquinol + NAD+ + 4 H+ (R11945, EC 7.1.1.2). Catalysed by NAD(P)H-quinone oxidoreductase subunit 2: SynWH8101_2239; NAD(P)H-quinone oxidoreductase subunit 5: SynWH8101_2607; NAD(P)H-quinone oxidoreductase subunit 6: SynWH8101_2617; NAD(P)H-quinone oxidoreductase subunit I: SynWH8101_2619.

Other genes on the map
- SynWH8101_2357: ATP synthase gamma chain [K02115]
- SynWH8101_2227: Cytochrome c oxidase polypeptide I [K02274; EC 7.1.1.9]
- SynWH8101_1947: Cytochrome c oxidase polypeptide II [K02275; EC 7.1.1.9]

Modules complete in this genome
- NAD(P)H:quinone oxidoreductase, chloroplasts and cyanobacteria (M00145)
- Cytochrome c oxidase, prokaryotes (M00155)
- F-type ATPase, prokaryotes and chloroplasts (M00157)
